filtered-Reactions.tbl (DriesClose/Validation-PaRMMoSaHN): stearate biosynthesis II (bacteria and plants)
Organism: an organism or community that the file does not name
14 reactions and 1 gene.

- H+ + NADH + But-2-enoyl-[acyl-carrier protein] => NAD + Butyryl-ACP in the cytosol. Butyryl-[acyl-carrier protein]:malonyl-CoA C-acyltransferase(decarboxylating, oxoacyl- and enoyl-reducing) (EC 1.3.1.9), encoded by OCPOBL_12825.
- H+ + NADH + (2E)-Tetradecenoyl-[acp] => NAD + Myristoyl-ACP in the cytosol. Tetradecanoyl-[acyl-carrier protein]:malonyl-CoA C-acyltransferase(decarboxylating, oxoacyl- and enoyl-reducing) (EC 1.3.1.9), encoded by OCPOBL_12825.
- H+ + NADH + (2E)-Dodecenoyl-[acp] => NAD + Dodecanoyl-ACP in the cytosol. Dodecanoyl-[acyl-carrier protein]:malonyl-CoA C-acyltransferase(decarboxylating, oxoacyl- and enoyl-reducing) (EC 1.3.1.9), encoded by OCPOBL_12825.
- H+ + NADH + (2E)-Octenoyl-[acp] => NAD + Octanoyl-ACP in the cytosol. Octanoyl-[acyl-carrier protein]:malonyl-CoA C-acyltransferase(decarboxylating, oxoacyl- and enoyl-reducing) (EC 1.3.1.9), encoded by OCPOBL_12825.
- H+ + NADH + (2E)-Hexenoyl-[acp] => NAD + Hexanoyl-ACP in the cytosol. Hexanoyl-[acyl-carrier protein]:malonyl-CoA C-acyltransferase(decarboxylating, oxoacyl- and enoyl-reducing) (EC 1.3.1.9), encoded by OCPOBL_12825.
- H+ + NADH + (2E)-Decenoyl-[acp] => NAD + Decanoyl-ACP in the cytosol. Decanoyl-[acyl-carrier protein]:malonyl-CoA C-acyltransferase(decarboxylating, oxoacyl- and enoyl-reducing) (EC 1.3.1.9), encoded by OCPOBL_12825.
- H+ + NADH + (2E)-Hexadecenoyl-[acp] => NAD + hexadecanoyl-acp in the cytosol. Hexadecanoyl-[acyl-carrier protein]:malonyl-CoA C-acyltransferase(decarboxylating, oxoacyl- and enoyl-reducing) (EC 1.3.1.9), encoded by OCPOBL_12825.
- H+ + NADH + trans-2,3-Dehydroacyl-[acyl-carrier protein] => NAD + Acyl-[acyl-carrier protein] in the cytosol. acyl-[acyl-carrier-protein]:NAD+ oxidoreductase (EC 1.3.1.9), encoded by OCPOBL_12825.
- H+ + NADH + (2E)-Octadecenoyl-[acp] => NAD + Stearoyl-[acyl-carrier protein] in the cytosol. rxn07579 (EC 1.3.1.9), encoded by OCPOBL_12825.
- H+ + NADH + trans-3-cis-5-dodecenoyl-[acyl-carrier protein] <=> NAD + cis-dodec-5-enoyl-[acyl-carrier protein] in the cytosol. enoyl-[acyl-carrier-protein] reductase (NADH) (n-C12:1) (EC 1.3.1.9), encoded by OCPOBL_12825.
- H+ + NADH + trans-3-cis-7-myristoleoyl-[acyl-carrier protein] <=> NAD + Tetradecenoyl-ACP in the cytosol. enoyl-[acyl-carrier-protein] reductase (NADH) (n-C14:1) (EC 1.3.1.9), encoded by OCPOBL_12825.
- H+ + NADH + (2E)-Hexadecenoyl-[acp] => NAD + Palmitoyl-ACP in the cytosol. trans hexadecenoyl-[acp] reductase (EC 1.3.1.9), encoded by OCPOBL_12825.
- H+ + NADH + trans-3-cis-9-palmitoleoyl-[acyl-carrier protein] <=> NAD + Hexadecenoyl-ACP in the cytosol. enoyl-[acyl-carrier-protein] reductase (NADH) (n-C16:1) (EC 1.3.1.9), encoded by OCPOBL_12825.
- H+ + NADH + trans-3-cis-11-vacceoyl-[acyl-carrier protein] <=> NAD + Octadecenoyl-ACP in the cytosol. enoyl-[acyl-carrier-protein] reductase (NADH) (n-C18:1) (EC 1.3.1.9), encoded by OCPOBL_12825.